Vitamin B6 metabolism in Enterococcus faecalis ERV62
Subsystem of AGORA2 Enterococcus faecalis ERV62, a genome-scale metabolic model of Enterococcus faecalis ERV62, version 2.01. It holds 6 reactions and 7 genes.

reaction | equation | compartment | EC | gene rule | PMID
4HTHRS: 4-Hydroxy-L-threonine synthase | H2O + O-Phospho-4-hydroxy-L-threonine → 4-Hydroxy-L-threonine + phosphate | cytosol | 4.2.3.1 | HMPREF1335_RS09150 or WP_002368976.1 | -
HTHRDC: 4-Hydroxy-L-threonine decarboxylase | 4-Hydroxy-L-threonine + H+ ⇌ 3-Aminopropane-1,2-diol + CO2 | cytosol | - | WP_002355939.1 | -
PERD: Erythronate 4-phosphate (4per) dehydrogenase | 4-Phospho-D-erythronate + NAD+ ⇌ H+ + NADH + 2-Oxo-3-hydroxy-4-phosphobutanoate | cytosol | 1.1.1.290 | 1134792.3.2274_4.peg or 1134792.3.448_4.peg | -
PYDAMK: Pyridoxamine Kinase | ATP + Pyridoxamine → ADP + H+ + Pyridoxamine 5-phosphate | cytosol | 2.7.1.35 | HMPREF1335_RS09145 or WP_002356734.1 | -
PYDXK: Pyridoxal Kinase | ATP + Pyridoxal → ADP + H+ + Pyridoxal 5-phosphate | cytosol | 2.7.1.35 | WP_002356734.1 or HMPREF1335_RS09145 | -
PYDXNK: Pyridoxine Kinase | ATP + Pyridoxine → ADP + H+ + Pyridoxine 5-phosphate | cytosol | 2.7.1.35 | HMPREF1335_RS09145 or WP_002356734.1 | -